One subsystem of Bradyrhizobium_japonicum_USDA_110_SEED_model (yw595/SEED), a genome-scale metabolic model of Bradyrhizobium diazoefficiens USDA 110: 7 reactions and 9 genes.

- D-glucose-6-phosphate <-> D-fructose-6-phosphate in the cytosol. D-Glucose-6-phosphate ketol-isomerase (EC 5.3.1.9), encoded by peg.6758.
- L-Glutamine + D-fructose-6-phosphate <-> L-Glutamate + D-Glucosamine phosphate in the cytosol. L-Glutamine:D-fructose-6-phosphate aminotransferase (hexose (EC 2.6.1.16), encoded by (peg.1632) or (peg.4607).
- beta-D-Glucose 6-phosphate <-> D-fructose-6-phosphate in the cytosol. beta-D-Glucose 6-phosphate ketol-isomerase (EC 5.3.1.9), encoded by peg.6758.
- NADP + D-glucose-6-phosphate <-> NADPH + H+ + 6-phospho-D-glucono-1-5-lactone in the cytosol. D-Glucose-6-phosphate:NADP+ 1-oxoreductase (EC 1.1.1.363, 1.1.1.49), encoded by peg.6760.
- D-fructose-1,6-bisphosphate <-> Glycerone-phosphate + Glyceraldehyde3-phosphate in the cytosol. D-Fructose-1,6-bisphosphate D-glyceraldehyde-3-phosphate-lyase (EC 4.1.2.13), encoded by (peg.1520 and peg.1521) or (peg.2584).
- 2-Keto-3-deoxy-6-phosphogluconate <-> Pyruvate + Glyceraldehyde3-phosphate in the cytosol. 2-dehydro-3-deoxy-D-gluconate-6-phosphate (EC 4.1.2.-, 4.1.2.14), encoded by peg.3923.
- NADP + 6-Phospho-D-gluconate -> NADPH + CO2 + D-Ribulose5-phosphate in the cytosol. 6-Phospho-D-gluconate:NADP+ 2-oxidoreductase (decarboxylating) (EC 1.1.1.351, 1.1.1.44), encoded by peg.6759.

Subsystem: Formaldehyde assimilation: Ribulose monophosphate pathway